One subsystem of KBase model GCF_000217635.1, a genome-scale metabolic model of Buchnera aphidicola (Cinara tujafilina): 19 reactions and 3 genes.
The model file names no subsystems; reactions are grouped by the subsystem or pathway that their identifiers have in BiGG, VMH, KEGG or MetaCyc, so a group may be only a fragment of its pathway.

1. ATP:AMP phosphotransferase, EC 2.7.4.3
   ATP + AMP + H+ <-> 2 ADP  (cytosol)
   Genes: BCTU_RS01615

2. rxn04457
   5-Hydroxy-2-oxo-4-ureido-2,5-dihydro-1H-imidazole-5-carboxylate -> CO2 + (R)-Allantoin  (cytosol)

3. P1,P4-bis(5'-adenosyl)-tetraphosphate nucleotidebisphosphohydrolase, EC 3.6.1.41
   H2O + AppppA -> 2 ADP  (cytosol)
   Genes: BCTU_RS00475 and BCTU_RS02195

4. ATP:dAMP phosphotransferase, EC 2.7.4.11, 2.7.4.3
   ATP + H+ + dAMP <-> ADP + dADP  (cytosol)
   Genes: BCTU_RS01615

5. 2'-Deoxyadenosine 5'-triphosphate:oxydized-thioredoxin 2'-oxidoreductase, EC 1.17.4.2
   ATP + trdrd -> H2O + dATP + trdox  (cytosol)

6. xanthine:NAD+ oxidoreductase, EC 1.1.1.204, 1.17.1.4
   NADH + H+ + Urate -> H2O + NAD + XAN  (cytosol)

7. Xanthosine ribohydrolase, EC 3.2.2.1, 3.2.2.8
   D-Ribose + XAN -> H2O + Xanthosine  (cytosol)

8. hypoxanthine:NAD+ oxidoreductase, EC 1.17.1.4
   NADH + H+ + XAN -> H2O + NAD + HYXN  (cytosol)

9. 5'-Inosinate phosphoribohydrolase, EC 3.2.2.12
   ribose-5-phosphate + HYXN -> H2O + IMP  (cytosol)

10. AMP aminohydrolase, EC 3.5.4.17, 3.5.4.6
   NH3 + IMP -> H2O + AMP + H+  (cytosol)

11. (S)-ureidoglycolate amidohydrolase (decarboxylating), EC 3.5.1.116, 3.5.3.19
   CO2 + 2 NH3 + Glyoxalate -> H2O + 2 H+ + Ureidoglycolate  (cytosol)

12. ADP-ribose ribophosphohydrolase, EC 3.6.1.-, 3.6.1.13, 3.6.1.21
   AMP + 2 H+ + ribose-5-phosphate -> H2O + ADPribose  (cytosol)

13. 5-formaminoimidazole-4-carboxamide-1-beta-D-ribofuranosyl 5'-monophosphate synthetase, EC 6.3.4.-, 6.3.4.23
   ATP + Formate + AICAR -> ADP + Phosphate + FAICAR  (cytosol)

14. IMP 1,2-hydrolase (decyclizing), EC 2.1.2.3, 3.5.4.10
   FAICAR -> H2O + IMP  (cytosol)

15. Ribose-5-phosphate:ammonia ligase (ADP-forming), EC 6.3.4.7
   ATP + NH3 + ribose-5-phosphate -> ADP + Phosphate + H+ + 5-Phosphoribosylamine  (cytosol)

16. 5-Phospho-D-ribosylamine:glycine ligase (ADP-forming), EC 6.3.4.13
   ATP + Glycine + 5-Phosphoribosylamine -> ADP + Phosphate + H+ + GAR  (cytosol)

17. 5'-Phosphoribosylformylglycinamide:L-glutamine amido-ligase (ADP-forming), EC 6.3.5.3
   H2O + ATP + L-Glutamine + N-Formyl-GAR -> ADP + Phosphate + L-Glutamate + H+ + 5'-Phosphoribosylformylglycinamidine  (cytosol)

18. 2-(Formamido)-N1-(5-phosphoribosyl)acetamidine cyclo-ligase (ADP-forming), EC 6.3.3.1
   ATP + 5'-Phosphoribosylformylglycinamidine -> ADP + Phosphate + H+ + AIR  (cytosol)

19. 2'-Deoxyguanosine 5'-triphosphate:oxydized-thioredoxin 2'-oxidoreductase, EC 1.17.4.2
   GTP + trdrd -> H2O + dGTP + trdox  (cytosol)

Genes: BCTU_RS01615, BCTU_RS00475, BCTU_RS02195

Subsystem: Purine metabolism